# Cardiolipin Biosynthesis CL(16:1(9Z)/16:0/18:1(9Z)/20:3(11Z,14Z,17Z)) (SMP0640436)

Organism: Rattus norvegicus
Category: Metabolite Pathway / Metabolic
Propagated by homology from SMP0209589

## Summary
Cardiolipin (CL) is an important component of the inner mitochondrial membrane where it constitutes about 20% of the total lipid composition. It is essential for the optimal function of numerous enzymes that are involved in mitochondrial energy metabolism (Wikipedia). Cardiolipin biosynthesis occurs mainly in the mitochondria, but there also exists an alternative synthesis route for CDP-diacylglycerol that takes place in the endoplasmic reticulum. This second route may supplement this pathway. All membrane-localized enzymes are coloured dark green in the image. First, dihydroxyacetone phosphate (or glycerone phosphate) from glycolysis is used by the cytosolic enzyme glycerol-3-phosphate dehydrogenase [NAD(+)] to synthesize sn-glycerol 3-phosphate. Second, the mitochondrial outer membrane enzyme glycerol-3-phosphate acyltransferase esterifies an acyl-group to the sn-1 position of sn-glycerol 3-phosphate to form 1-acyl-sn-glycerol 3-phosphate (lysophosphatidic acid or LPA). Third, the enzyme 1-acyl-sn-glycerol-3-phosphate acyltransferase converts LPA into phosphatidic acid (PA or 1,2-diacyl-sn-glycerol 3-phosphate) by esterifying an acyl-group to the sn-2 position of the glycerol backbone. PA is then transferred to the inner mitochondrial membrane to continue cardiolipin synthesis. Fourth, magnesium-dependent phosphatidate cytidylyltransferase catalyzes the conversion of PA into CDP-diacylglycerol. Fifth, CDP-diacylglycerol--glycerol-3-phosphate 3-phosphatidyltransferase synthesizes phosphatidylglycerophosphate (PGP). Sixth, phosphatidylglycerophosphatase and protein-tyrosine phosphatase dephosphorylates PGP to form phosphatidylglycerol (PG). Last, cardiolipin synthase catalyzes the synthesis of cardiolipin by transferring a phosphatidyl group from a second CDP-diacylglycerol to PG. It requires a divalent metal cation cofactor.

## References
PMID 15057822, PMID 22673903, PMID 15489334, PMID 15632090